AGORA2 Acinetobacter lwoffii CIP 70 31, a genome-scale metabolic model of Acinetobacter lwoffii CIP 70 31: subsystems with one or two reactions

Polycyclic aromatic hydrocarbon degradation
1. Salicylate hydroxylase (EC 1.14.13.1)
   1-Hydroxy-2-naphthoate + 2 H+ + NADH + O2 → 1,2-Naphthalenediol + CO2 + H2O + NAD+  (cytosol)
   Genes: F924_RS01435
2. salicylate,NADH:oxygen oxidoreductase (1-hydroxylating, decarboxylating), EC 1.14.13.1
   H+ + NADH + O2 + Salicylic acid, o-Hydroxybenzoic acid → Catechol + CO2 + H2O + NAD+  (cytosol)
   Genes: F924_RS01435

Fluorobenzoate degradation
1. 3-fluorocatechol:oxygen 1,2-oxidoreductase
   3-Fluorocatechol + O2 ⇌ 2-Fluoro-cis,cis-muconate + 2 H+  (cytosol)
   Genes: F924_RS00815 or WP_005100210.1
2. 4-fluorocatechol:oxygen 1,2-oxidoreductase
   4-Fluorocatechol + O2 ⇌ 3-Fluoro-cis,cis-muconate + 2 H+  (cytosol)
   Genes: F924_RS00815 or WP_005100210.1

Toluene degradation
1. (3S)-3-Hydroxyacyl-CoA:NAD+ oxidoreductase
   (Hydroxymethylphenyl)succinyl-CoA + NAD+ ⇌ Benzoylsuccinyl-CoA + H+ + NADH  (cytosol)
   Genes: F924_RS07675 or F924_RS01195 or F924_RS17405 or F924_RS14510 or F924_RS11465
2. 4-Carboxymethyl-4-methylbut-2-en-1,4-olide methylmutase
   4-Methylmuconolactone ⇌ 3-Methylmuconolactone  (cytosol)
   Genes: WP_005104916.1

Carbon fixation pathways in prokaryotes
1. 3-Hydroxypropionyl-CoA hydro-lyase irreversible
   3-hydroxypropanoyl-CoA(4-) → H2O + acryloyl-CoA(4-)  (cytosol)
   Genes: F924_RS09720 or WP_035341806.1 or F924_RS01340 or F924_RS01220 or F924_RS17405 or F924_RS05030
2. 3-Hydroxypropionyl-CoA Synthatase
   3-hydroxypropanoyl-CoA(4-) + ADP + phosphate ⇌ 3-hydroxypropionate + ATP + CoA  (cytosol)
   Genes: F924_RS08055 or F924_RS01345

Plant polysaccharide degradation
1. UDP-apiose:apigenin 7-O-beta-D-glucoside 2-O-beta-D-apiofuranosyltransferase
   Apigenin 7-O-beta-D-glucoside + UDP-apiose ⇌ Apigenin 7-O-[beta-D-apiosyl-(1->2)-beta-D-glucoside] + H+ + UDP  (cytosol)
   Genes: F924_RS05080

C5-branched dibasic acid metabolism
1. (3S)-citryl-CoA oxaloacetate-lyase (acetyl-CoA-forming)
   (3S)-Citryl-CoA ⇌ Acetyl-CoA + H+ + Oxaloacetate  (cytosol)
   Genes: WP_005103808.1 or F924_RS09625

Diphthamide synthesis
1. Diphthine:ammonia ligase (ADP-forming)
   ATP + Ammonium + Peptide diphthine ⇌ ADP + H+ + Peptide diphthamide + phosphate  (cytosol)
   Genes: WP_005104644.1

Bile acid metabolism
1. 7alpha,12alpha-dihydroxy-3-oxochol-4-enoate hydro-lyase
   7alpha,12alpha-Dihydroxy-3-oxochol-4-enoate ⇌ H2O + 12alpha-Hydroxy-3-oxochola-4,6-dienoate  (cytosol)
   Genes: WP_005100058.1
2. rxn03289
   3alpha,7alpha,12alpha,24-Tetrahydroxy-5beta-cholestanoyl-CoA + NAD+ ⇌ 3alpha,7alpha,12alpha-trihydroxy-24-oxo-5beta-cholestan-26-oyl-CoA(4-) + H+ + NADH  (cytosol)
   Genes: F924_RS07675 or F924_RS11465 or F924_RS14510 or F924_RS17405 or F924_RS01195

Squalene and cholesterol synthesis
1. Diphosphomevalonate Decarboxylase, Cytosol
   (R)-5-Diphosphomevalonate + ATP → ADP + CO2 + Isopentenyl diphosphate + phosphate  (cytosol)
   Genes: WP_004279573.1
2. (2E,6E)-farnesyl-diphosphate diphosphate-lyase(alpha-farnesene-forming)
   Farnesyl diphosphate ⇌ alpha-Farnesene + Diphosphate  (cytosol)
   Genes: F924_RS00460 or WP_004280471.1

Diterpenoid biosynthesis
1. (Gibberellin-9),2-oxoglutarate:oxygen oxidoreductase (3beta-hydroxylating)
   2-Oxoglutarate + Gibberellin A9 + O2 ⇌ CO2 + Gibberellin A4 + Succinate  (cytosol)
   Genes: WP_004279669.1
2. (Gibberellin-20),2-oxoglutarate:oxygen oxidoreductase (3beta-hydroxylating)
   2-Oxoglutarate + Gibberellin 20 + O2 → CO2 + Gibberellin 1 + Succinate  (cytosol)
   Genes: WP_004279669.1

tRNA Charging
1. glutamyl-tRNA reductase, EC 1.2.1.70
   L-Glutamyl-tRNA(Glu) + H+ + NADPH → L-Glutamate 1-semialdehyde + NADP+ + tRNA (Glu)  (cytosol)
   Genes: WP_005103968.1 or F924_RS10370
2. Glutamyl-tRNA synthetase, EC 6.1.1.17
   ATP + L-glutamate + tRNA (Glu) → AMP + L-Glutamyl-tRNA(Glu) + Diphosphate  (cytosol)
   Genes: F924_RS04350

Geraniol degradation
1. geranial:NAD+ oxidoreductase
   H2O + NAD+ + trans-Citral ⇌ Geranic acid + 2 H+ + NADH  (cytosol)
   Genes: F924_RS06255 or WP_005103005.1
2. 3-hydroxy-5-methylhex-4-enoyl-CoA:NAD+ oxidoreductase
   3-Hydroxy-5-methylhex-4-enoyl-CoA + NAD+ ⇌ 5-Methyl-3-oxo-4-hexenoyl-CoA + H+ + NADH  (cytosol)
   Genes: F924_RS14510 or F924_RS11465 or F924_RS17405 or F924_RS01195 or F924_RS07675

Arachidonic acid metabolism
1. Glutathione Peroxidase, EC 1.11.1.9
   5(S)-HPETE(1-) + 2 Reduced glutathione → 5(S)-HETE + Oxidized glutathione + H2O  (cytosol)
   Genes: WP_005105142.1 or PYW33_RS05280 [WP_004278946.1] or F924_RS16430

Biosynthesis of siderophore group nonribosomal peptides
1. isochorismatase, EC 3.3.2.1
   H2O + Isochorismate → 2,3-Dihydro-2,3-dihydroxybenzoate + Pyruvate  (cytosol)
   Genes: WP_034439404.1

Histone phosphorylation
1. [Protein]-L-serine epimerase
   Protein serine ⇌ [Protein]-D-serine  (cytosol)
   Genes: F924_RS05875 or WP_005102929.1
2. ATP:protein-L-histidine N(pi)-phosphotransferase
   ATP + Protein histidine → ADP + H+ + Protein N-pros-phosphohistidine  (cytosol)
   Genes: WP_005103172.1 or F924_RS06775

Limonene and pinene degradation
1. cis-2-Methyl-5-isopropylhexa-2,5-dienal dehydrogenase
   cis-2-Methyl-5-isopropylhexa-2,5-dienal + H2O + NAD+ ⇌ cis-2-Methyl-5-isopropylhexa-2,5-dienoic acid + 2 H+ + NADH  (cytosol)
   Genes: F924_RS06255 or WP_005103005.1
2. trans-2-Methyl-5-isopropylhexa-2,5-dienal dehydrogenase
   H2O + NAD+ + trans-2-Methyl-5-isopropylhexa-2,5-dienal ⇌ 2 H+ + NADH + trans-2-Methyl-5-isopropylhexa-2,5-dienoic acid  (cytosol)
   Genes: WP_005103005.1 or F924_RS06255

Primary amine metabolism
1. Octopamine hydro-lyase (deaminating)
   p-Hydroxyphenylethanolamine ⇌ (4-hydroxyphenyl)acetaldehyde + Ammonium  (cytosol)
   Genes: WP_004281690.1

Cyanoamino acid metabolism
1. (Z)-phenylacetaldehyde-oxime hydro-lyase
   (Z)-Phenylacetaldehyde oxime ⇌ Benzyl cyanide + H2O  (cytosol)
   Genes: F924_RS14860 or WP_005104828.1 or WP_004278795.1 or F924_RS07780

Oxidative phosphorylation
1. Inorganic Diphosphatase, EC 3.6.1.1
   H2O + Diphosphate → H+ + 2 phosphate  (cytosol)
   Genes: F924_RS04750 or WP_004732536.1

Bile acid synthesis
1. Palmitoyl Coenzyme A Hydrolase
   choloyl-CoA(4-) + H2O → Cholate + CoA + H+  (cytosol)
   Genes: F924_RS01345 or F924_RS08055
2. Alcohol Dehydrogenase Bile Acid Biosynthesis
   NAD+ + 5beta-cholestane-3alpha,7alpha,26-triol ⇌ H+ + NADH + 3alpha,7alpha-dihydroxy-5beta-cholestan-26-al  (cytosol)
   Genes: WP_004278811.1 or F924_RS15830 or WP_004281843.1 or PYW33_RS03875 [WP_004280629.1] or F924_RS10535 or F924_RS02370 or F924_RS07840 or PYW33_RS15375 [WP_004281840.1] or WP_004281959.1

Selenoamino acid metabolism
1. Se-Adenosylselenohomocysteine Hydrolase, EC 3.3.1.1
   H2O + Se-Adenosylselenohomocysteine → Adenosine + Selenohomocysteine  (cytosol)
   Genes: WP_034439404.1

Taurine and hypotaurine metabolism
1. L-arginine:taurine amidinotransferase
   L-arginine + Taurine ⇌ Ornithine + Taurocyamine  (cytosol)
   Genes: tal [WP_004645437.1] or F924_RS07900